One subsystem of P_capillosus (behzadk/ParaGEM), a genome-scale metabolic model of an organism or community that the file does not name: 61 reactions and 46 genes.
The model file names no subsystems; reactions are grouped by the subsystem or pathway that their identifiers have in BiGG, VMH, KEGG or MetaCyc, so a group may be only a fragment of its pathway.

- L-Aspartate + Ubiquinone-8 -> H+ + Iminoaspartate + Ubiquinol-8 in the cytosol. L-aspartate oxidase, encoded by EDM97962_1.
- Dihydroxyacetone phosphate + Iminoaspartate -> 2 H2O + Phosphate + Quinolinate in the cytosol. Quinolinate synthase (EC 2.5.1.72), no gene assigned.
- 2 H+ + 5-Phospho-alpha-D-ribose 1-diphosphate + Quinolinate -> CO2 + Nicotinate D-ribonucleotide + Diphosphate in the cytosol. Nicotinate-nucleotide diphosphorylase (carboxylating) (EC 2.4.2.19), no gene assigned.
- L-Aspartate + Fumarate -> H+ + Iminoaspartate + Succinate in the cytosol. L-aspartate oxidase (EC 1.5.99), encoded by EDM97962_1.
- 7,8-Dihydrofolate + H+ + NADPH <-> NADP+ + 5,6,7,8-Tetrahydrofolate in the cytosol. Dihydrofolate reductase (EC 1.5.1.3), encoded by EDM97680_1 or EDM97928_1.
- D-Erythrose 4-phosphate + H2O + NAD+ <-> 4-Phospho-D-erythronate + 2 H+ + NADH in the cytosol. Erythrose 4-phosphate dehydrogenase (EC 1.2.1.72), encoded by EDM99431_1.
- 4-Phospho-D-erythronate + NAD+ <-> H+ + NADH + 2-Oxo-3-hydroxy-4-phosphobutanoate in the cytosol. Erythronate 4-phosphate (4per) dehydrogenase (EC 1.1.1.290), no gene assigned.
- L-Glutamate + 2-Oxo-3-hydroxy-4-phosphobutanoate <-> 2-Oxoglutarate + O-Phospho-4-hydroxy-L-threonine in the cytosol. O-Phospho-4-hydroxy-L-threonine:2-oxoglutarate aminotransferase (EC 2.6.1.52), encoded by EDM99361_1.
- H2O + O-Phospho-4-hydroxy-L-threonine -> 4-Hydroxy-L-threonine + Phosphate in the cytosol. 4-Hydroxy-L-threonine synthase (EC 4.2.3.1), encoded by EDM98467_1 or EDN00089_1.
- 4-Hydroxy-L-threonine + ATP -> ADP + H+ + O-Phospho-4-hydroxy-L-threonine in the cytosol. 4-Hydroxy-L-threonine kinase (EC 2.7.1), no gene assigned.
- 1-deoxy-D-xylulose 5-phosphate + NAD+ + O-Phospho-4-hydroxy-L-threonine -> CO2 + H+ + 2 H2O + NADH + Pyridoxine 5'-phosphate + Phosphate in the cytosol. Pyridoxine 5'-phosphate synthase, encoded by EDM97817_1.
- H2O + Pyridoxine 5'-phosphate -> Phosphate + Pyridoxine in the cytosol. Pyridoxine 5-phosphate phosphatase (EC 3.1.3.74), encoded by EDN00690_1 or EDN01805_1.
- ATP + Pyridoxine -> ADP + H+ + Pyridoxine 5'-phosphate in the cytosol. Pyridoxine kinase (EC 2.7.1.35), encoded by EDN02070_1.
- ATP + GDP -> AMP + H+ + Guanosine 3',5'-bis(diphosphate) in the cytosol. GDP diphosphokinase (EC 2.7.6.5), encoded by EDN01527_1.
- H2O + Guanosine 3',5'-bis(diphosphate) -> GDP + Diphosphate in the cytosol. Guanosine-3',5'-bis(diphosphate) 3'-diphosphatase (EC 3.1.7.2), no gene assigned.
- ATP + GTP -> AMP + Guanosine 3'-diphosphate 5'-triphosphate + H+ in the cytosol. GTP diphosphokinase (EC 2.7.6.5), encoded by EDN01527_1.
- Guanosine 3'-diphosphate 5'-triphosphate + H2O -> H+ + Phosphate + Guanosine 3',5'-bis(diphosphate) in the cytosol. Guanosine-5'-triphosphate,3'-diphosphate diphosphatase (EC 3.6.1.40), encoded by EDM99027_1.
- H2O + NAD+ -> AMP + 2 H+ + NMN in the cytosol. NAD diphosphatase (EC 3.6.1.9), encoded by EDN00171_1.
- ATP + H+ + NMN -> NAD+ + Diphosphate in the cytosol. Nicotinamide-nucleotide adenylyltransferase (EC 2.7.7.18), encoded by EDM97497_1.
- ATP + NAD+ -> ADP + H+ + NADP+ in the cytosol. NAD kinase (EC 2.7.1.23), encoded by EDN00188_1.
- ATP + Deamino-NAD+ + Ammonium -> AMP + H+ + NAD+ + Diphosphate in the cytosol. NAD synthase (nh3) (EC 6.3.1.5), encoded by EDN02091_1.
- H2O + Nicotinamide -> Nicotinate + Ammonium in the cytosol. Nicotinamidase (EC 3.5.1.19), encoded by EDN00634_1.
- O-Succinylbenzoyl-CoA -> CoA + 1,4-Dihydroxy-2-naphthoate in the cytosol. Naphthoate synthase (EC 4.1.3.36), no gene assigned.
- 1,4-Dihydroxy-2-naphthoate + All-trans-Octaprenyl diphosphate -> 2-Demethylmenaquinone 8 + CO2 + H+ + Diphosphate in the cytosol. 1,4-dihydroxy-2-naphthoate octaprenyltransferase, no gene assigned.
- 2-Demethylmenaquinone 8 + S-Adenosyl-L-methionine -> S-Adenosyl-L-homocysteine + H+ + Menaquinone 8 in the cytosol. S-adenosylmethione:2-demethylmenaquinone methyltransferase, encoded by EDM99484_1.
- L-Aspartate + Menaquinone 8 -> H+ + Iminoaspartate + Menaquinol 8 in the cytosol. L-aspartate oxidase, encoded by EDM97962_1.
- ATP + (R)-Pantothenate -> D-4'-Phosphopantothenate + ADP + H+ in the cytosol. Pantothenate kinase (EC 2.7.1.33), encoded by EDM98137_1 or EDN01098_1.
- D-4'-Phosphopantothenate + CTP + L-Cysteine -> N-((R)-4-Phosphopantothenoyl)-L-cysteine + CMP + H+ + Diphosphate in the cytosol. Phosphopantothenate-cysteine ligase (EC 6.3.2.5), encoded by EDM98220_1.
- N-((R)-4-Phosphopantothenoyl)-L-cysteine + H+ -> CO2 + Pantetheine 4'-phosphate in the cytosol. Phosphopantothenoylcysteine decarboxylase (EC 4.1.1.36), encoded by EDM98220_1.
- ATP + H+ + Pantetheine 4'-phosphate -> Dephospho-CoA + Diphosphate in the cytosol. Pantetheine-phosphate adenylyltransferase (EC 2.7.7.3), encoded by EDM98781_1.
- ATP + Dephospho-CoA -> ADP + CoA + H+ in the cytosol. Dephospho-CoA kinase (EC 2.7.1.24), encoded by EDM98235_1.
- ATP + Riboflavin -> ADP + FMN + H+ in the cytosol. Riboflavin kinase (EC 2.7.1.26), encoded by EDN00332_1.
- ATP + FMN + H+ -> FAD + Diphosphate in the cytosol. FMN adenylyltransferase (EC 2.7.7.2), encoded by EDN00332_1.
- FMN + H+ + NADH -> Reduced FMN + NAD+ in the cytosol. FMN reductase (EC 1.5.1.42), encoded by EDN01625_1.
- Chorismate -> 4-Hydroxybenzoate + Pyruvate in the cytosol. Chorismate pyruvate lyase (EC 4.1.3.40), no gene assigned.
- Glyceraldehyde 3-phosphate + H+ + Pyruvate -> CO2 + 1-deoxy-D-xylulose 5-phosphate in the cytosol. 1-deoxy-D-xylulose 5-phosphate synthase (EC 2.2.1.7), encoded by EDN00190_1.
- 1-deoxy-D-xylulose 5-phosphate + H+ + NADPH -> 2-C-methyl-D-erythritol 4-phosphate + NADP+ in the cytosol. 1-deoxy-D-xylulose reductoisomerase (EC 1.1.1.267), encoded by EDM98167_1.
- 2-C-methyl-D-erythritol 4-phosphate + CTP + H+ -> 4-(cytidine 5'-diphospho)-2-C-methyl-D-erythritol + Diphosphate in the cytosol. 2-C-methyl-D-erythritol 4-phosphate cytidylyltransferase (EC 2.7.7.60), encoded by EDN00111_1.
- 4-(cytidine 5'-diphospho)-2-C-methyl-D-erythritol + ATP -> 2-phospho-4-(cytidine 5'-diphospho)-2-C-methyl-D-erythritol + ADP + H+ in the cytosol. 4-(cytidine 5'-diphospho)-2-C-methyl-D-erythritol kinase (EC 2.7.1.148), encoded by EDM98803_1.
- 2-phospho-4-(cytidine 5'-diphospho)-2-C-methyl-D-erythritol -> 2-C-methyl-D-erythritol 2,4-cyclodiphosphate + CMP in the cytosol. 2-C-methyl-D-erythritol 2,4-cyclodiphosphate synthase (EC 4.6.1.12), encoded by EDN00112_1.
- 2-C-methyl-D-erythritol 2,4-cyclodiphosphate + NADH -> 1-hydroxy-2-methyl-2-(E)-butenyl 4-diphosphate + H2O + NAD+ in the cytosol. 2C-methyl-D-erythritol 2,4 cyclodiphosphate dehydratase, encoded by EDM98165_1 or EDN00773_1.
- H+ + 1-hydroxy-2-methyl-2-(E)-butenyl 4-diphosphate + NADH -> Dimethylallyl diphosphate + H2O + NAD+ in the cytosol. 1-hydroxy-2-methyl-2-(E)-butenyl 4-diphosphate reductase (dmpp) (EC 1.17.1.2), encoded by EDN00109_1.
- Dimethylallyl diphosphate + Isopentenyl diphosphate -> Geranyl diphosphate + Diphosphate in the cytosol. Dimethylallyltranstransferase (EC 2.5.1.1), encoded by EDN00192_1.
- Geranyl diphosphate + Isopentenyl diphosphate -> Farnesyl diphosphate + Diphosphate in the cytosol. Geranyltranstransferase (EC 2.5.1.10), encoded by EDN00192_1.
- Farnesyl diphosphate + 5 Isopentenyl diphosphate -> All-trans-Octaprenyl diphosphate + 5 Diphosphate in the cytosol. Octaprenyl pyrophosphate synthase (EC 2.5.1.90), no gene assigned.
- Farnesyl diphosphate + 8 Isopentenyl diphosphate -> 8 Diphosphate + Undecaprenyl diphosphate in the cytosol. Undecaprenyl diphosphate synthase (EC 2.5.1, 2.5.1.31, 2.5.1.), encoded by EDM98169_1.
- H+ + 1-hydroxy-2-methyl-2-(E)-butenyl 4-diphosphate + NADH -> H2O + Isopentenyl diphosphate + NAD+ in the cytosol. 1-hydroxy-2-methyl-2-(E)-butenyl 4-diphosphate reductase (ipdp) (EC 1.17.1.2), encoded by EDN00109_1.
- L-Glutamate 1-semialdehyde <-> 5-Amino-4-oxopentanoate in the cytosol. Glutamate-1-semialdehyde aminotransferase (EC 5.4.3.8), encoded by EDN01166_1.
- 2 5-Amino-4-oxopentanoate -> H+ + 2 H2O + Porphobilinogen in the cytosol. Porphobilinogen synthase (EC 4.2.1.24), encoded by EDN01167_1.
- H2O + 4 Porphobilinogen -> Hydroxymethylbilane + 4 Ammonium in the cytosol. Hydroxymethylbilane synthase (EC 4.3.1.8), encoded by EDN01169_1.
- Hydroxymethylbilane -> H2O + Uroporphyrinogen III in the cytosol. Uroporphyrinogen-III synthase (EC 4.2.1.75), encoded by EDN01168_1.
- 2 S-Adenosyl-L-methionine + Uroporphyrinogen III -> 2 S-Adenosyl-L-homocysteine + Dihydrosirohydrochlorin + H+ in the cytosol. Uroporphyrinogen methyltransferase (EC 2.1.1.107), encoded by EDN01168_1 or EDN01170_1.
- Dihydrosirohydrochlorin + NAD+ -> H+ + NADH + Sirohydrochlorin in the cytosol. Sirohydrochlorin dehydrogenase (NAD) (EC 1.3.1.76), encoded by EDN01170_1.
- Fe2+ + Sirohydrochlorin -> 3 H+ + Siroheme in the cytosol. Sirohydrochlorin ferrochelatase (EC 4.99.1.4), encoded by EDN01170_1.
- L-Glutamyl-tRNA(Glu) + H+ + NADPH -> L-Glutamate 1-semialdehyde + NADP+ + TRNA (Glu) in the cytosol. Glutamyl-tRNA reductase (EC 1.2.1.70), encoded by EDN01171_1.
- ATP + L-Glutamate + TRNA (Glu) -> AMP + L-Glutamyl-tRNA(Glu) + Diphosphate in the cytosol. Glutamyl-tRNA synthetase (EC 6.1.1.24), encoded by EDM97409_1 or EDM98147_1.
- ATP + Pyridoxal -> ADP + H+ + Pyridoxal 5'-phosphate in the cytosol. Pyridoxal kinase (EC 2.7.1.35), encoded by EDN02070_1.
- H2O + Pyridoxal 5'-phosphate -> Phosphate + Pyridoxal in the cytosol. Pyridoxal 5-phosphate phosphatase (EC 3.1.3.74), encoded by EDM97360_1 or EDN00690_1 or EDN01805_1.
- 2 H2O + Thiamine diphosphate -> H+ + 2 Phosphate + Thiamin in the cytosol. Acidphosphatase (EC 3.1.3.2), no gene assigned.
- ATP + Thiamin -> ADP + H+ + Thiamin monophosphate in the cytosol. Thiamine kinase (EC 2.7.1.89), encoded by EDN01302_1.
- ATP + Thiamin monophosphate -> ADP + Thiamine diphosphate in the cytosol. Thiamine-phosphate kinase (EC 2.7.4.16), no gene assigned.

Subsystem: Cofactor and Prosthetic Group Biosynthesis